Valine, leucine, and isoleucine metabolism in Stenotrophomonas maltophilia RR 10
Subsystem of AGORA2 Stenotrophomonas maltophilia RR 10, a genome-scale metabolic model of Stenotrophomonas maltophilia RR 10, version 2.01. It holds 45 reactions and 47 genes.

1. (R)-2,3-Dihydroxy-3-methylpentanoate:NADP+ oxidoreductase (23DHMPO), EC 1.1.1.86
   (R)-2,3-Dihydroxy-3-methylpentanoate + NADP+ ⇌ (R)-3-Hydroxy-3-methyl-2-oxopentanoate + H+ + NADPH  (cytosol)
   Genes: (STMAL_RS0120630 or WP_010480761.1) or (WP_010480761.1 or STMAL_RS0120630)

2. (S)-2-Aceto-2-hydroxybutanoate isomerase (2AHBUTI), EC 1.1.1.86, 5.4.99.3
   (S)-2-Aceto-2-hydroxybutanoate ⇌ (R)-3-Hydroxy-3-methyl-2-oxopentanoate  (cytosol)
   Genes: (WP_010480761.1 or STMAL_RS0120630) or (STMAL_RS0120630 or WP_010480761.1)

3. (S)-2-methylbutanoyl-CoA:enzyme N6-(dihydrolipoyl)lysine S-(2-methylbutanoyl)transferase (2MEBCOADH), EC 2.3.1.168
   2-methylbutanoyl-CoA(4-) + dihydrolipoamide ⇌ S-(2-Methylbutanoyl)-dihydrolipoamide + CoA  (cytosol)
   Genes: STMAL_RS0118875

4. 3-methylbutanoyl-CoA:enzyme N6-(dihydrolipoyl)lysine (3MEBCOADH), EC 2.3.1.168
   dihydrolipoamide + Isovaleryl-CoA ⇌ S-(2-Methylbutanoyl)-dihydrolipoamide + CoA  (cytosol)
   Genes: STMAL_RS0118875

5. LPAMMBT2, EC 1.2.4.4
   2-Methyl-1-hydroxybutyl-TPP + lipoamide ⇌ S-(2-Methylbutanoyl)-dihydrolipoamide + Thiamine diphosphate  (cytosol)
   Genes: (STMAL_RS0118865 or STMAL_RS0108755) and (STMAL_RS0118860 or STMAL_RS0108755)

6. Branched-chain alpha-keto acid dehydrogenase, E1 component, beta subunit (EC 1.2.4.4) (3MOBDC2)
   3-methyl-2-oxobutanoate + H+ + Thiamine diphosphate → 2-Methyl-1-hydroxypropyl-TPP + CO2  (cytosol)
   Genes: (STMAL_RS0118860 or STMAL_RS0108755) and (STMAL_RS0118865 or STMAL_RS0108755)

7. LPAMMPT, EC 1.2.4.4
   2-Methyl-1-hydroxypropyl-TPP + lipoamide ⇌ S-(2-Methylpropanoyl)-dihydrolipoamide + Thiamine diphosphate  (cytosol)
   Genes: (STMAL_RS0108755 or STMAL_RS0118865) and (STMAL_RS0118860 or STMAL_RS0108755)

8. 2-methylpropanoyl-coa[c]:enzyme N6-(dihydrolipoyl)lysine (DHLCOALT), EC 2.3.1.168
   dihydrolipoamide + isobutyryl-CoA(4-) ⇌ S-(2-Methylpropanoyl)-dihydrolipoamide + CoA  (cytosol)
   Genes: STMAL_RS0118875

9. 3 methyl 2 oxopentanoate decarboxylase (3MOPDC2), EC 1.2.4.4
   3-methyl-2-oxopentanoate + H+ + Thiamine diphosphate → 2-Methyl-1-hydroxybutyl-TPP + CO2  (cytosol)
   Genes: (STMAL_RS0118865 or STMAL_RS0108755) and (STMAL_RS0118860 or STMAL_RS0108755)

10. 4-methyl-2-oxopentanoate decarboxylase (4MOPDC2), EC 1.2.4.4
   4-methyl-2-oxopentanoate + H+ + Thiamine diphosphate → 3-Methyl-1-hydroxybutyl-TPP + CO2  (cytosol)
   Genes: (STMAL_RS0108755 or STMAL_RS0118860) and (STMAL_RS0108755 or STMAL_RS0118865)

11. LPAMMBT, EC 1.2.4.4
   3-Methyl-1-hydroxybutyl-TPP + lipoamide ⇌ S-(3-Methylbutanoyl)-dihydrolipoamide + Thiamine diphosphate  (cytosol)
   Genes: (STMAL_RS0108755 or STMAL_RS0118865) and (STMAL_RS0118860 or STMAL_RS0108755)

12. (S)-2-Aceto-2-hydroxybutanoate pyruvate-lyase (carboxylating) (ACHBPL), EC 2.2.1.6
   2-Oxobutanoate + Hydroxy ethyl Thiamin diphosphate ⇌ (S)-2-Aceto-2-hydroxybutanoate + Thiamine diphosphate  (cytosol)
   Genes: (STMAL_RS0120640 and (STMAL_RS0120635 or WP_019336233.1)) or K7574_RS17195 [WP_005410947.1]

13. pyruvatethiamin diphosphate acetaldehydetransferase (ACLS_a), EC 2.2.1.6
   H+ + Pyruvate + Thiamine diphosphate → CO2 + Hydroxy ethyl Thiamin diphosphate  (cytosol)
   Genes: ((WP_019336233.1 or STMAL_RS0120635) and STMAL_RS0120640) or STMAL_RS0100325 or K7574_RS17195 [WP_005410947.1]

14. 2-Acetolactate pyruvate-lyase (carboxylating) (ACLS_b), EC 2.2.1.6
   (S)-2-Acetolactate + Thiamine diphosphate ⇌ Hydroxy ethyl Thiamin diphosphate + Pyruvate  (cytosol)
   Genes: ((WP_019336233.1 or STMAL_RS0120635) and STMAL_RS0120640) or K7574_RS17195 [WP_005410947.1]

15. acetolactate synthase (ACLS), EC 2.2.1.6
   H+ + 2 Pyruvate → (S)-2-Acetolactate + CO2  (cytosol)
   Genes: K7574_RS17195 [WP_005410947.1]

16. (S)-2-Acetolactate isomerase (ALACI), EC 5.4.99.3, 1.1.1.86
   (S)-2-Acetolactate ⇌ 2-Oxo-3-hydroxyisovalerate  (cytosol)
   Genes: STMAL_RS0120630 or WP_010480761.1

17. ketol-acid reductoisomerase (2,3-dihydroxy-3-methylbutanoate) (KARA3), EC 1.1.1.86
   (R)-2,3-Dihydroxy-3-methylbutanoate + NADP+ ⇌ 2-Oxo-3-hydroxyisovalerate + H+ + NADPH  (cytosol)
   Genes: (STMAL_RS0120630 or WP_010480761.1) or (STMAL_RS0120630 or WP_010480761.1)

18. ketol-acid reductoisomerase (2,3-dihydroxy-3-methylbutanoate) (KARA1), EC 1.1.1.86
   (R)-2,3-Dihydroxy-3-methylbutanoate + NADP+ ⇌ (S)-2-Acetolactate + H+ + NADPH  (cytosol)
   Genes: (STMAL_RS0120630 or WP_010480761.1) or (WP_010480761.1 or STMAL_RS0120630)

19. Lipoamide synthase (LPAMS), EC 1.2.4.1
   S-Acetyldihydrolipoamide + Thiamine diphosphate → Hydroxy ethyl Thiamin diphosphate + lipoamide  (cytosol)
   Genes: STMAL_RS0100325

20. (S)-2-methylbutanoyl-coa[c]:acceptor 2,3-oxidoreductase (2MECOAOX), EC 1.3.8.1, 1.3.8.7, 1.3.99.12
   2-methylbutanoyl-CoA(4-) + FAD ⇌ 2-methylcrotonoyl-CoA(4-) + FADH2  (cytosol)
   Genes: STMAL_RS0111925

21. 3-hydroxyisobutyryl-CoA hydrolase (3HBCOAHL), EC 3.1.2.4
   (S)-3-Hydroxyisobutyryl-CoA + H2O → 3-hydroxy-2-methylpropanoate + CoA + H+  (cytosol)
   Genes: STMAL_RS0111935 or STMAL_RS0111935

22. 3 hydroxyisobutyrate dehydrogenase (HIBD), EC 1.1.1.31
   3-hydroxy-2-methylpropanoate + NAD+ → 2-methyl-3-oxopropanoate + H+ + NADH  (cytosol)
   Genes: (STMAL_RS0111940 or WP_019337792.1) or (STMAL_RS0117780 or STMAL_RS0116980 or WP_019338405.1) or (STMAL_RS0111940 or WP_019337792.1)

23. methylmalonate-semialdehyde dehydrogenase (MMSAD1), EC 1.2.1.27
   2-methyl-3-oxopropanoate + CoA + NAD+ → CO2 + NADH + Propanoyl-CoA  (cytosol)
   Genes: STMAL_RS0111920

24. 3-methyl-2-oxobutanoate synthase (3MOBS), EC 2.3.3.13, 4.1.3.12
   3-Carboxy-3-hydroxy-4-methylpentanoate + CoA + H+ ⇌ 3-methyl-2-oxobutanoate + Acetyl-CoA + H2O  (cytosol)
   Genes: STMAL_RS0120650 or WP_019338809.1

25. Valine dehydrogenase (NAD+) (L_VALMOD), EC 1.4.1.23
   H2O + NAD+ + L-valine ⇌ 3-methyl-2-oxobutanoate + H+ + NADH + Ammonium  (cytosol)
   Genes: WP_010482852.1 or STMAL_RS0119140

26. Valine Transaminase (VALTA), EC 2.6.1.42, 2.6.1.6
   2-Oxoglutarate + L-valine ⇌ 3-methyl-2-oxobutanoate + L-glutamate  (cytosol)
   Genes: STMAL_RS0114540

27. Isoleucine Transaminase (ILETA), EC 2.6.1.42
   2-Oxoglutarate + L-isoleucine ⇌ 3-methyl-2-oxopentanoate + L-glutamate  (cytosol)
   Genes: STMAL_RS0114540

28. Leucine Transaminase (LEUTA), EC 2.6.1.42, 2.6.1.6, 2.6.1.67
   2-Oxoglutarate + L-leucine ⇌ 4-methyl-2-oxopentanoate + L-glutamate  (cytosol)
   Genes: STMAL_RS0114540

29. 2-oxoisovalerate dehydrogenase (acylating; 4-methyl-2-oxopentaoate) (OIVD1r), EC 1.2.1.25
   4-methyl-2-oxopentanoate + CoA + NAD+ ⇌ CO2 + Isovaleryl-CoA + NADH  (cytosol)

30. 3-Methylbutanoyl-CoA:(acceptor) 2,3-oxidoreductase (ACOAD8), EC 1.3.8.4
   FAD + Isovaleryl-CoA ⇌ 3-methylbut-2-enoyl-CoA(4-) + FADH2  (cytosol)
   Genes: STMAL_RS0110955 or WP_019337659.1

31. Methylcrotonyl-CoA carboxylase (MCCCr), EC 6.4.1.4
   3-methylbut-2-enoyl-CoA(4-) + ATP + Bicarbonate ⇌ trans-3-methylglutaconyl-CoA(5-) + ADP + H+ + phosphate  (cytosol)
   Genes: STMAL_RS0110945 or (unknown gene and STMAL_RS0110950)

32. (S)-3-Hydroxy-3-methylglutaryl-CoA hydro-lyase (MGCOAH), EC 4.2.1.18
   Hydroxymethylglutaryl-CoA ⇌ trans-3-methylglutaconyl-CoA(5-) + H2O  (cytosol)
   Genes: STMAL_RS0100105 or STMAL_RS0100105

33. (S)-2-methylbutanoyl-CoA:oxygen 2,3-oxidoreductase (ACOAD20), EC 1.3.8.1
   2 2-methylbutanoyl-CoA(4-) + O2 → 2 2-methylcrotonoyl-CoA(4-) + 2 H2O  (cytosol)
   Genes: STMAL_RS0112430 or STMAL_RS0108630 or STMAL_RS0101220

34. acyl-CoA dehydrogenase (Isobutiryl-CoA) (ACOADH2), EC 1.3.8.1
   2 isobutyryl-CoA(4-) + O2 → 2 2-Methylprop-2-enoyl-CoA + 2 H2O  (cytosol)
   Genes: STMAL_RS0108630 or STMAL_RS0101220 or STMAL_RS0112430

35. 2-Methylpropanoyl-coa[c]:(acceptor) 2,3-oxidoreductase (IBCOAMPO), EC 1.3.8.1, 1.3.8.7, 1.3.99.12
   FAD + isobutyryl-CoA(4-) ⇌ 2-Methylprop-2-enoyl-CoA + FADH2  (cytosol)
   Genes: STMAL_RS0111925

36. L-2-aminohexanedioate:L-cysteine:L-valine ligase (AMP-forming, valine-inverting) (AHCVL)
   L-2-aminoadipate(1-) + 3 ATP + L-cysteine + H2O + L-valine ⇌ 3 AMP + delta(L-2-Aminoadipyl)-L-cysteinyl-D-valine + 3 H+ + 3 Diphosphate  (cytosol)
   Genes: WP_019338700.1

37. (2S)-alpha-Leucine 2,3-aminomutase (ALAM)
   L-leucine ⇌ (3R)-beta-Leucine  (cytosol)
   Genes: WP_010485225.1

38. dihydroxy-acid dehydratase (2,3-dihydroxy-3-methylbutanoate) (DHAD1), EC 4.2.1.9
   (R)-2,3-Dihydroxy-3-methylbutanoate → 3-methyl-2-oxobutanoate + H2O  (cytosol)

39. Dihydroxy-acid dehydratase (2,3-dihydroxy-3-methylpentanoate) (DHAD2), EC 4.2.1.9
   (R)-2,3-Dihydroxy-3-methylpentanoate → 3-methyl-2-oxopentanoate + H2O  (cytosol)

40. L-leucine:NAD+ oxidoreductase(deaminating) irreversible (LLEUD)
   H2O + L-leucine + NAD+ → 4-methyl-2-oxopentanoate + H+ + NADH + Ammonium  (cytosol)
   Genes: STMAL_RS0119140 or WP_010482852.1

41. ile-L[c]:nad[c]+ oxidoreductase(deaminating) irreversible (L_ILE3MRi)
   H2O + L-isoleucine + NAD+ → 3-methyl-2-oxopentanoate + H+ + NADH + Ammonium  (cytosol)
   Genes: STMAL_RS0119140 or WP_010482852.1

42. 2-Methylacetyl-CoA thiolase (MACCOAT), EC 2.3.1.16
   2-methylacetoacetyl-CoA(4-) + CoA → Acetyl-CoA + Propanoyl-CoA  (cytosol)
   Genes: STMAL_RS0116975 or STMAL_RS0119150 or STMAL_RS0115575 or STMAL_RS0103570

43. (2R,3S)-2-methylmalyl-CoA hydro-lyase (2-methylfumaryl-CoA-forming) (MMCOAHL)
   L-erythro-3-Methylmalyl-CoA ⇌ H2O + H+ + Mesaconyl-CoA  (cytosol)
   Genes: WP_019337791.1 or STMAL_RS0109645 or WP_019336248.1 or STMAL_RS0116980 or WP_019337499.1 or WP_019338547.1 or WP_010487013.1

44. methylmalonate-semialdehyde dehydrogenase (malonic semialdehyde) (MMSAD3), EC 1.2.1.27
   CoA + 3-oxopropanoate + NAD+ → Acetyl-CoA + CO2 + NADH  (cytosol)
   Genes: STMAL_RS0111920

45. L-Valine carboxy-lyase (VALCL)
   H+ + L-valine ⇌ CO2 + Isobutylamine  (cytosol)
   Genes: WP_019336509.1_B or WP_010486098.1 or WP_019336509.1_A

Genes: STMAL_RS0120630, WP_010480761.1, STMAL_RS0118875, STMAL_RS0111925, STMAL_RS0111935, STMAL_RS0118860, STMAL_RS0108755, STMAL_RS0118865, STMAL_RS0120650, WP_019338809.1, STMAL_RS0120640, STMAL_RS0120635, WP_019336233.1, K7574_RS17195, STMAL_RS0100325, STMAL_RS0112430, STMAL_RS0108630, STMAL_RS0101220, STMAL_RS0110955, WP_019337659.1, WP_019338700.1, WP_010485225.1, STMAL_RS0111940, WP_019337792.1, STMAL_RS0117780, STMAL_RS0116980, WP_019338405.1, STMAL_RS0114540, STMAL_RS0119140, WP_010482852.1, STMAL_RS0116975, STMAL_RS0119150, STMAL_RS0115575, STMAL_RS0103570, STMAL_RS0110945, STMAL_RS0110950, STMAL_RS0100105, WP_019337791.1, STMAL_RS0109645, WP_019336248.1, WP_019337499.1, WP_019338547.1, WP_010487013.1, STMAL_RS0111920, WP_019336509.1_B, WP_010486098.1, WP_019336509.1_A